De Novo Triacylglycerol Biosynthesis TG(16:0/16:0/18:0) (SMP0015902, PW016777)

Organism: Homo sapiens
Category: Metabolite Pathway / Metabolic

Summary
A triglyceride (TG, triacylglycerol, TAG, or triacylglyceride) is an ester derived from glycerol and three fatty acids. Triglycerides are the main constituents of body fat in humans and other animals, as well as vegetable fat. They are also present in the blood to enable the bidirectional transference of adipose fat and blood glucose from the liver, and are a major component of human skin oils. (Wikipedia) De novo biosynthesis of triglycerides is also known as the phosphatidic acid pathway, and it is mainly associated with the liver and adipose tissue. All membrane-localized enzymes are coloured dark green in the image. First, dihydroxyacetone phosphate (or glycerone phosphate) from glycolysis is used by the cytosolic enzyme glycerol-3-phosphate dehydrogenase [NAD(+)] to synthesize sn-glycerol 3-phosphate. Second, the mitochondrial outer membrane enzyme glycerol-3-phosphate acyltransferase esterifies an acyl-group to the sn-1 position of sn-glycerol 3-phosphate to form 1-acyl-sn-glycerol 3-phosphate (lysophosphatidic acid or LPA). The next three steps are localized to the endoplasmic reticulum membrane. The enzyme 1-acyl-sn-glycerol-3-phosphate acyltransferase converts LPA into phosphatidic acid (1,2-diacyl-sn-glycerol 3-phosphate) by esterifying an acyl-group to the sn-2 position of the glycerol backbone. Next, magnesium-dependent phosphatidate phosphatase catalyzes the conversion of phosphatidic acid into diacylglycerol. Last, the enzyme diacylglycerol O-acyltransferase synthesizes triacylglycerol from diacylglycerol and a fatty acyl-CoA.

Reactions
1. NADH + Dihydroxyacetone phosphate + Hydrogen Ion => NAD + Glycerol 3-phosphate; enzyme: Glycerol-3-phosphate dehydrogenase [NAD(+)], cytoplasmic (GPD1)
2. Palmityl-CoA + Glycerol 3-phosphate => Coenzyme A + LPA(16:0/0:0); enzyme: Glycerol-3-phosphate acyltransferase 1, mitochondrial (GPAM)
3. Palmityl-CoA + LPA(16:0/0:0) => Coenzyme A + PA(16:0/16:0); enzyme: 1-acyl-sn-glycerol-3-phosphate acyltransferase alpha (AGPAT1)
4. Water + PA(16:0/16:0) => DG(16:0/16:0/0:0) + Phosphate; enzyme: Phosphatidate phosphatase LPIN1 (LPIN1)
5. Stearoyl-CoA + DG(16:0/16:0/0:0) => Coenzyme A + TG(16:0/16:0/18:0)[iso3]; enzyme: Diacylglycerol O-acyltransferase 1 (DGAT1)

Linked pathways
Glycolysis via Dihydroxyacetone phosphate

Proteins
Glycerol-3-phosphate acyltransferase 1, mitochondrial (GPAM, Q9HCL2); Glycerol-3-phosphate dehydrogenase [NAD(+)], cytoplasmic (GPD1, P21695); 1-acyl-sn-glycerol-3-phosphate acyltransferase alpha (AGPAT1, Q99943); Diacylglycerol O-acyltransferase 1 (DGAT1, O75907); Phosphatidate phosphatase LPIN1 (LPIN1, Q14693)

Metabolites
Coenzyme A; DG(16:0/16:0/0:0); Dihydroxyacetone phosphate; Glycerol 3-phosphate; Hydrogen Ion; LPA(16:0/0:0); NAD; NADH; PA(16:0/16:0); Palmityl-CoA; Phosphate; Stearoyl-CoA; TG(16:0/16:0/18:0)[iso3]; Water

References
PMID 18238778, PMID 21873652, PMID 16214399, PMID 8944226, PMID 24549054, PMID 7772607, PMID 14702039, PMID 17974005